AGORA2 Yersinia kristensenii ATCC 33638: Histidine metabolism
Organism: Yersinia kristensenii ATCC 33638
19 reactions and 26 genes.

- ATP + 5-Phospho-alpha-D-ribose 1-diphosphate -> Diphosphate + 1-(5-Phosphoribosyl)-ATP in the cytosol. ATP phosphoribosyltransferase (EC 2.4.2.17), encoded by 527012.3.352_1.peg or 527012.3.85_1.peg.
- H2O + 1-(5-Phosphoribosyl)-ATP -> H+ + Diphosphate + 1-(5-Phosphoribosyl)-AMP in the cytosol. phosphoribosyl-ATP pyrophosphatase (EC 3.6.1.31), encoded by 527012.3.345_5_4.peg or 527012.3.78_5_4.peg.
- H2O + 1-(5-Phosphoribosyl)-AMP -> 1-(5-Phosphoribosyl)-5-[(5-phosphoribosylamino)methylideneamino]imidazole-4-carboxamide in the cytosol. phosphoribosyl-AMP cyclohydrolase (EC 3.5.4.19), encoded by 527012.3.345_5_4.peg or 527012.3.78_5_4.peg.
- 1-(5-Phosphoribosyl)-5-[(5-phosphoribosylamino)methylideneamino]imidazole-4-carboxamide <-> 5-[(5-phospho-1-deoxyribulos-1-ylamino)methylideneamino]-1-(5-phosphoribosyl)imidazole-4-carboxamide in the cytosol. 1-(5-phosphoribosyl)-5-[(5-phosphoribosylamino)methylideneamino)imidazole-4-carboxamide isomerase (EC 5.3.1.16), encoded by 527012.3.347_6.peg or 527012.3.80_6.peg.
- L-glutamine + 5-[(5-phospho-1-deoxyribulos-1-ylamino)methylideneamino]-1-(5-phosphoribosyl)imidazole-4-carboxamide -> 5-Amino-1-(5-Phospho-D-ribosyl)imidazole-4-carboxamide + D-erythro-1-(Imidazol-4-yl)glycerol 3-phosphate + L-glutamate + H+ in the cytosol. Imidazole-glycerol-3-phosphate synthase (EC 2.4.2.-), encoded by 527012.3.348_7.peg or 527012.3.81_7.peg.
- D-erythro-1-(Imidazol-4-yl)glycerol 3-phosphate -> H2O + 3-(Imidazol-4-yl)-2-oxopropyl phosphate in the cytosol. imidazoleglycerol-phosphate dehydratase (EC 4.2.1.19), encoded by 527012.3.349_11_8.peg or 527012.3.82_11_8.peg.
- 2-Oxoglutarate + L-Histidinol phosphate <-> L-glutamate + 3-(Imidazol-4-yl)-2-oxopropyl phosphate in the cytosol. Histidinol-phosphate aminotransferase (EC 2.6.1.9), encoded by 527012.3.350_9.peg or 527012.3.83_9.peg.
- H2O + N-Formyl-L-glutamate <-> Formate + L-glutamate in the cytosol. Nforglu[c] amidohydrolase (EC 3.5.1.68), encoded by g.2094.peg.1180.
- H2O + L-Histidinol phosphate -> L-Histidinol + phosphate in the cytosol. histidinol-phosphatase (EC 3.1.3.15), encoded by 527012.3.349_11_8.peg or 527012.3.82_11_8.peg.
- H2O + L-Histidinol + 2 NAD+ -> 3 H+ + L-histidine + 2 NADH in the cytosol. histidinol dehydrogenase (EC 1.1.1.23), encoded by 527012.3.351_15.peg or 527012.3.84_15.peg.
- L-histidine -> Ammonium + Urocanate in the cytosol. Histidase (EC 4.3.1.3), encoded by g.2094.peg.1869 or g.2094.peg.3195.
- H2O + Urocanate -> 4-Imidazolone-5-propanoate in the cytosol. Urocanase (EC 4.2.1.49), encoded by g.2094.peg.1031 or g.2094.peg.3826.
- 4-Imidazolone-5-propanoate + H2O -> N-Formimidoyl-L-glutamate + H+ in the cytosol. Imidazolonepropionase (EC 3.5.2.7), encoded by g.2094.peg.1551.
- N-Formimidoyl-L-glutamate + H2O + H+ -> Formamide + L-glutamate in the cytosol. formimidoylglutamase (EC 3.5.3.8), encoded by g.2094.peg.4649.
- N-Formimidoyl-L-glutamate + H2O + H+ <-> N-Formyl-L-glutamate + Ammonium in the cytosol. N-Formimino-L-glutamate iminohydrolase (EC 3.5.3.8), encoded by g.2094.peg.1486.
- H+ + L-histidine -> CO2 + Histamine in the cytosol. Histidine Decarboxylase (EC 4.1.1.22, 4.1.1.28), encoded by g.2094.peg.2789.
- L-Histidinol + NAD+ <-> H+ + L-Histidinal + NADH in the cytosol. L-histidinol:NAD+ oxidoreductase, encoded by ((g.2094.peg.2124 or g.2094.peg.4535)) or ((g.2094.peg.2124 or g.2094.peg.4535)).
- H2O + L-Histidinal + NAD+ -> 2 H+ + L-histidine + NADH in the cytosol. L-histidinal:NAD+ oxidoreductase, encoded by ((g.2094.peg.2124 or g.2094.peg.4535)) or ((g.2094.peg.4535 or g.2094.peg.2124)).
- H2O + imidazole-4-acetaldehyde + NAD+ -> 2 H+ + imidazol-4-ylacetate + NADH in the cytosol. Imidazole Acetaldeyde Dehydrogenase (EC 1.2.1.3), encoded by g.2094.peg.404.

Genes: 527012.3.352_1.peg, 527012.3.85_1.peg, g.2094.peg.4649, g.2094.peg.1869, g.2094.peg.3195, g.2094.peg.2789, 527012.3.351_15.peg, 527012.3.84_15.peg, g.2094.peg.2124, g.2094.peg.4535, 527012.3.349_11_8.peg, 527012.3.82_11_8.peg, 527012.3.350_9.peg, 527012.3.83_9.peg, 527012.3.348_7.peg, 527012.3.81_7.peg, g.2094.peg.404, g.2094.peg.1551, g.2094.peg.1486, g.2094.peg.1180, 527012.3.345_5_4.peg, 527012.3.78_5_4.peg, 527012.3.347_6.peg, 527012.3.80_6.peg, g.2094.peg.1031, g.2094.peg.3826